EMBL GEMs Bacillus sinesaloumensis Marseille P3516: Aromatic Compound degradation
Organism: Bacillus sinesaloumensis Marseille P3516
5 reactions and 1 gene.
The model file names no subsystems; reactions are grouped by the subsystem or pathway that their identifiers have in BiGG, VMH, KEGG or MetaCyc, so a group may be only a fragment of its pathway.

1. Benzoate CoA ligase, EC 6.2.1.25
   ATP + CoA + 4 H+ + Benzoate -> AMP + Diphosphate + Benzoyl-CoA  (cytosol)
   Genes: WP_077620779.1

2. Benzoylsuccinyl-CoA thiolase
   CoA + 4 H+ + O-Succinylbenzoyl-CoA <-> Succinyl-CoA + Benzoyl-CoA  (cytosol)

3. Succinyl:benzoate CoA transferase
   4 H+ + Succinyl-CoA + Benzoate <-> Succinate + Benzoyl-CoA  (cytosol)

4. Succinyl:4-hydroxybenzoate CoA transferase
   4-Hydroxybenzoate + Succinyl-CoA <-> Succinate + 4 hydroxybenoyl CoA  (cytosol)

5. 4-hydroxybenzoate--coenzyme A ligase, EC 6.2.1.27
   4-Hydroxybenzoate + ATP + CoA -> AMP + Diphosphate + 4 hydroxybenoyl CoA  (cytosol)
   Genes: WP_077620779.1